Arnold2014_WT_cold_Loopless_tpt1 (HAHerrmann/FluxSamplingCol0Fum2): arginine synthesis
Organism: Arabidopsis thaliana
7 reactions and 8 genes.

- Acetylglutamate + ATP => ADP + Acetylglutamate 5-phosphate in the chloroplast. A-Glu kinase (EC 2.7.2.8), encoded by 6*(NAGK). Closed in the default model.
- NADPH + H+, proton + Acetylglutamate 5-phosphate => Acetylglutamate 5-semialdehyde + NADP+ + Orthophosphate in the chloroplast. A-GluP reductase (EC 1.2.1.38), encoded by AT2G19940. Closed in the default model.
- Acetylglutamate 5-semialdehyde + Glutamate => Acetylornithine + alpha-Ketoglutarate, 2-Oxoglutarate in the chloroplast. A-Orn transaminase (EC 2.6.1.11), encoded by WIN1. Closed in the default model.
- Acetylornithine + Glutamate => Ornithine + Acetylglutamate in the chloroplast. A-Orn:A-Glu acetyltransferase (EC 2.3.1.35), encoded by AT2G37500. Closed in the default model.
- Ornithine + Carbamoyl phosphate + H+, proton => Orthophosphate + Citrulline in the chloroplast. Orn carbamoyltransferase (EC 2.1.3.3), encoded by OTC. Closed in the default model.
- Citrulline + Aspartate + ATP => Adenosine 5-phosphate + Argininosuccinate + 3 H+, proton + Diphosphate, Pyrophosphate in the chloroplast. Arg-SCA synthase (EC 6.3.4.5), encoded by AT4G24830. Closed in the default model.
- Argininosuccinate => Arginine + Fumarate in the chloroplast. Arg-SCA lyase (EC 4.3.2.1), encoded by AT5G10920. Closed in the default model.